Transport, Outer Membrane Porin in an organism or community that the file does not name
Subsystem of bin.2 (chinnyy/Gapseq_sponge_MAGs), a genome-scale metabolic model of an organism or community that the file does not name. It holds 3 reactions.
The model file names no subsystems; reactions are grouped by the subsystem or pathway that their identifiers have in BiGG, VMH, KEGG or MetaCyc, so a group may be only a fragment of its pathway.

1. (R)-Propane-1,2-diol transport via diffusion (extracellular to periplasm) (rxn07919_c0)
   (R)-1,2-Propanediol [cytosol] <=> (R)-1,2-Propanediol [extracellular space]

2. Dimethyl sulfoxide transport via diffusion (extracellular to periplasm) (rxn08358_c0)
   DMSO [cytosol] <=> DMSO [extracellular space]

3. Indole transport via diffusion (extracellular to periplasm) (rxn08751_c0)
   indol [cytosol] <=> indol [extracellular space]